One subsystem of AGORA2 Eubacterium rectale M104 1, a genome-scale metabolic model of Eubacterium rectale M104 1, version 2.01: 3 reactions and 3 genes.

1. Glucosyltransferase IV, reversible, EC 2.4.1.-
   phosphate + Sucrose <-> D-Fructose + D-Glucose 1-phosphate  (cytosol)
   Genes: 657317.3.peg.3184

2. 3-deoxy-manno-octulosonate-8-phosphatase, EC 3.1.3.45
   H2O + 3-Deoxy-D-manno-octulosonate 8-phosphate -> 3-Deoxy-D-manno-2-octulosonate + phosphate  (cytosol)
   Genes: 657317.3.peg.1258

3. dTDP-4-dehydrorhamnose reductase, reversible, EC 1.1.1.133
   dTDP-4-dehydro-6-deoxy-L-mannose(2-) + H+ + NADPH <-> dTDP-L-rhamnose + NADP+  (cytosol)
   Genes: 657317.3.peg.1557

Subsystem: Lipopolysaccharide biosynthesis